One subsystem of filtered-Reactions.tbl (DriesClose/Validation-PaRMMoSaHN), a genome-scale metabolic model of an organism or community that the file does not name: 24 reactions and 1 gene.

- H2O + NADP + 2,5-Dioxopentanoate <-> 2 H+ + 2-Oxoglutarate + NADPH in the cytosol. 2,5-dioxopentanoate:NADP+ 5-oxidoreductase (EC 1.2.1.3, 1.1.1.70), encoded by BCPNCO_19415. KEGG R00264; MetaNetX MNXR106443.
- H2O + NAD + Acetaldehyde -> 2 H+ + NADH + Acetate in the cytosol. Acetaldehyde:NAD+ oxidoreductase (EC 1.2.1.3, 1.1.1.70), encoded by BCPNCO_19415. KEGG R00710; MetaNetX MNXR95749.
- 2 H+ + NADH + beta-Alanine <-> H2O + NAD + 3-Aminopropanal in the cytosol. 3-aminopropanal:NAD+ oxidoreductase (EC 1.2.1.3, 1.1.1.70), encoded by BCPNCO_19415. KEGG R00904; MetaNetX MNXR95748.
- H2O + NAD + D-Glyceraldehyde -> 2 H+ + NADH + Glycerate in the cytosol. D-Glyceraldehyde:NAD+ oxidoreductase (EC 1.2.1.3, 1.1.1.70), encoded by BCPNCO_19415. KEGG R01752; MetaNetX MNXR100310.
- H2O + NADP + 4-Aminobutanal -> 2 H+ + NADPH + GABA in the cytosol. 4-Aminobutyraldehyde:NAD+ oxidoreductase (EC 1.2.1.3, 1.1.1.70), encoded by BCPNCO_19415. KEGG R01986; MetaNetX MNXR94991.
- H2O + NAD + 4-Aminobutanal -> 2 H+ + NADH + GABA in the cytosol. 4-aminobutanal:NAD+ 1-oxidoreductase (EC 1.2.1.3, 1.1.1.70), encoded by BCPNCO_19415. KEGG R02549; MetaNetX MNXR95191.
- H2O + NAD + Indoleacetaldehyde <-> 2 H+ + NADH + Indoleacetate in the cytosol. Indole-3-acetaldehyde:NAD+ oxidoreductase (EC 1.2.1.3, 1.1.1.70), encoded by BCPNCO_19415. KEGG R02678; MetaNetX MNXR95744.
- H2O + NAD + 2-Propyn-1-al <-> 2 H+ + NADH + Propynoate in the cytosol. 2-Propyn-1-al:NAD+ oxidoreductase (EC 1.2.1.3, 1.1.1.70), encoded by BCPNCO_19415. KEGG R02940; MetaNetX MNXR107839.
- 2 H2O + NAD + Glucurone -> 3 H+ + NADH + D-Glucarate in the cytosol. D-Glucuronolactone:NAD+ oxidoreductase (EC 1.2.1.3, 1.1.1.70), encoded by BCPNCO_19415. KEGG R02957; MetaNetX MNXR95753.
- H2O + NAD + 4-Trimethylammoniobutanal <-> 2 H+ + NADH + gamma-butyrobetaine in the cytosol. 4-Trimethylammoniobutanal:NAD+ 1-oxidoreductase (EC 1.2.1.3, 1.1.1.70), encoded by BCPNCO_19415. KEGG R03283; MetaNetX MNXR108074.
- H2O + NAD + Protocatechuatealdehyde <-> 2 H+ + NADH + Homoprotocatechuate in the cytosol. 3,4-Dihydroxyphenylacetaldehyde:NAD+ oxidoreductase (EC 1.2.1.3, 1.1.1.70), encoded by BCPNCO_19415. KEGG R03300; MetaNetX MNXR94831.
- H2O + NAD + 3-Oxo-2-methylpropanoate <-> 2 H+ + NADH + Methylmalonate in the cytosol. (S)-Methylmalonate semialdehyde:NAD+ oxidoreductase (EC 1.2.1.3, 1.1.1.70), encoded by BCPNCO_19415.
- H2O + NAD + Imidazole acetaldehyde <-> 2 H+ + NADH + 4-Imidazoleacetate in the cytosol. Imidazole acetaldehyde:NAD+ oxidoreductase (EC 1.2.1.3, 1.1.1.70), encoded by BCPNCO_19415. KEGG R04065; MetaNetX MNXR95745.
- H2O + NAD + 3alpha,7alpha-Dihydroxy-5beta-cholestan-26-al <-> 2 H+ + NADH + 3alpha,7alpha-Dihydroxy-5beta-cholestanate in the cytosol. 3alpha,7alpha-Dihydroxy-5beta-cholestan-26-al:NAD+ oxidoreductase (EC 1.2.1.3, 1.1.1.70), encoded by BCPNCO_19415. KEGG R04506; MetaNetX MNXR108934.
- H2O + NAD + 3,4-Dihydroxymandelaldehyde <-> 2 H+ + NADH + Dihydroxymandelic acid in the cytosol. 3,4-Dihydroxymandelaldehyde:NAD+ oxidoreductase (EC 1.2.1.3, 1.1.1.70), encoded by BCPNCO_19415. KEGG R04882; MetaNetX MNXR109188.
- H2O + NAD + 3-Methoxy-4-hydroxyphenylglycolaldehyde <-> 2 H+ + NADH + Vanillylmandelic acid in the cytosol. 3-Methoxy-4-hydroxyphenylglycolaldehyde:NAD+ oxidoreductase (EC 1.2.1.3, 1.1.1.70), encoded by BCPNCO_19415. KEGG R04891; MetaNetX MNXR109196.
- H2O + NAD + 5-Hydroxyindoleacetaldehyde <-> 2 H+ + NADH + 5-Hydroxyindoleacetate in the cytosol. 5-Hydroxyindoleacetaldehyde:NAD+ oxidoreductase (EC 1.2.1.3, 1.1.1.70), encoded by BCPNCO_19415. KEGG R04903; MetaNetX MNXR109205.
- H2O + NAD + N4-Acetylaminobutanal <-> 2 H+ + NADH + 4-Acetamidobutanoate in the cytosol. N4-Acetylaminobutanal:NAD+ oxidoreductase (EC 1.2.1.3, 1.1.1.70), encoded by BCPNCO_19415. KEGG R05050; MetaNetX MNXR101805.
- H2O + NAD + 2-Chloroethanal <-> 2 H+ + NADH + Chloroacetic acid in the cytosol. Chloroacetaldehyde:NAD+ oxidoreductase (EC 1.2.1.3, 1.1.1.70), encoded by BCPNCO_19415. KEGG R05286; MetaNetX MNXR109457.
- H2O + NAD + Perillaldehyde <-> 2 H+ + NADH + Perillic acid in the cytosol. Aldehyde:NAD+ oxidoreductase (EC 1.2.1.3, 1.1.1.70), encoded by BCPNCO_19415. KEGG R06366; MetaNetX MNXR110183.
- H2O + NAD + octanal <-> 2 H+ + NADH + octanoate in the cytosol. 1-octanal dehydrogenase (NAD+) (EC 1.2.1.3, 1.1.1.70), encoded by BCPNCO_19415. MetaNetX MNXR95760.
- H2O + NADP + Acetaldehyde -> 2 H+ + NADPH + Acetate in the cytosol. aldehyde dehydrogenase, putative / antiquitin, putative (EC 1.2.1.3, 1.1.1.70), encoded by BCPNCO_19415.
- H2O + NAD + 3-Butyn-1-al <-> 2 H+ + NADH + 3-Butynoate in the cytosol. 3-Butyn-1-al:NAD+ oxidoreductase (EC 1.2.1.3, 1.1.1.70), encoded by BCPNCO_19415.
- H2O + NAD + 2-Oxopropanal -> 2 H+ + Pyruvate + NADH in the cytosol. ALDEHYDE DEHYDROGENASE (EC 1.2.1.3, 1.1.1.70), encoded by BCPNCO_19415.

Subsystem: hypotaurine degradation